Biotin metabolism in [Clostridium] sp. CAG:1024 (metagenomic species pangenome msp_0720)
Subsystem of Gut microbiome atlas model msp_0720, a genome-scale metabolic model of [Clostridium] sp. CAG:1024 (metagenomic species pangenome msp_0720). It holds 3 reactions.
The model file names no subsystems; reactions are grouped by the subsystem or pathway that their identifiers have in BiGG, VMH, KEGG or MetaCyc, so a group may be only a fragment of its pathway.

1. Biotin:CoA ligase (AMP-forming), EC 6.2.1.11, 6.3.4.9, 6.3.4.10, 6.3.4.11, 6.3.4.15
   PPi + Biotinyl-5-AMP -> ATP + H+ + BIOT  (cytosol)

2. 6-Carboxyhexanoyl-CoA:L-alanine C-carboxyhexanoyltransferase, EC 2.3.1.47
   L-Alanine + H+ + Pimeloyl-CoA -> CoA + CO2 + 8-Amino-7-oxononanoate  (cytosol)

3. Biotinyl-5'-AMP:apo-[carboxylase] ligase (AMP-forming), EC 6.3.4.9, 6.3.4.10, 6.3.4.11, 6.3.4.15
   Biotinyl-5-AMP + Apo-[carboxylase] -> AMP + Holo-[carboxylase]  (cytosol)